One subsystem of RA8 (SystemsBioinformatics/pub-data), a genome-scale metabolic model of Pseudomonas putida KT2440: 3 reactions and 4 genes.

- alpha-D-glucopyranose 1-phosphate <=> D-glucose-6-phosphate in the system. alpha-phosphoglucomutase (EC 5.4.2.2), encoded by PP_3578 or PP_5288.
- D-Glucose + maltotetraose <=> Maltose + maltotriose in the system. maltotriose alpha-1,4-glucanotransferase;amylomaltase;maltotriose alpha-1,4-D-glucanotransferase;maltotriose 4-alpha-glucanotransferase (EC 2.4.1.25), encoded by PP_4052.
- ATP + D-Glucose => ADP + D-glucose-6-phosphate + H+ in the system. alpha-D-glucopyranose 6-kinase;ATP:D-glucose 6-phosphotransferase;glucokinase;hexokinase (EC 2.7.1.1, 2.7.1.2), encoded by PP_1011.

Genes: PP_3578, PP_5288, PP_4052, PP_1011

Subsystem: glycogen degradation I